Oxford Tomato Core Model (ljs1002/Shameer-et-al-Predicting-metabolism-during-growth-by-osmotic-cell-expansion): chorismate biosynthesis
Organism: an organism or community that the file does not name
7 reactions.

reaction | equation | compartment | EC | gene rule | PMID
DAHPSYN-RXN:2-dehydro-3-deoxyphosphoheptonate aldolase | H2O + ERYTHROSE-4P + PHOSPHO-ENOL-PYRUVATE => 3-DEOXY-D-ARABINO-HEPTULOSONATE-7-P + Pi | plastid | 2.5.1.54 | - | -
3-DEHYDROQUINATE-SYNTHASE-RXN:NIL | 3-DEOXY-D-ARABINO-HEPTULOSONATE-7-P => 5-Dehydroquinate + Pi | plastid | 4.2.3.4 | - | -
3-DEHYDROQUINATE-DEHYDRATASE-RXN:NIL | 5-Dehydroquinate => H+ + 3-DEHYDRO-SHIKIMATE + H2O | plastid | 4.2.1.10 | - | -
SHIKIMATE-5-DEHYDROGENASE-RXN:Shikimate 5-dehydrogenase | 2 H+ + 3-DEHYDRO-SHIKIMATE + NADPH => NADP + Shikimate | plastid | 1.1.1.25 | - | -
SHIKIMATE-KINASE-RXN:shikimate-kinase | 0.1 aATP + Shikimate + 0.9 ATP => 0.9 H+ + 0.8 ADP + 0.2 aADP + SHIKIMATE-5P | plastid | 2.7.1.71 | - | -
2.5.1.19-RXN:NIL | SHIKIMATE-5P + PHOSPHO-ENOL-PYRUVATE => Pi + 3-ENOLPYRUVYL-SHIKIMATE-5P | plastid | 2.5.1.19 | - | -
CHORISMATE-SYNTHASE-RXN:Chorismate synthase | 3-ENOLPYRUVYL-SHIKIMATE-5P => Chorismate + Pi | plastid | 4.2.3.5 | - | -